Pantothenate and CoA biosynthesis in Bacillus thuringiensis serovar thuringiensis str. IS5056
Subsystem of Path2Models BMID000000142740, a genome-scale metabolic model of Bacillus thuringiensis serovar thuringiensis str. IS5056. It holds 19 reactions and 25 genes.
The model assigns no subsystems; reactions are grouped by the KEGG pathway of their KEGG reaction, so a group may be only a fragment of its pathway. Arrows are two-way because the pipeline did not curate directions.

1. pyruvate:pyruvate acetaldehydetransferase (decarboxylating), EC 2.2.1.6, 4.1.3.18
   H(+) + 2 pyruvate <=> CO(2) + 2-acetyllactate  (intracellular)
   Genes: H175_ch0846 or H175_ch1343 or H175_ch1344 or H175_ch1737 or H175_ch1738

2. 2,3-Dihydroxy-3-methylbutanoate:NADP+ oxidoreductase (isomerizing), EC 1.1.1.86
   H(+) + 2-acetyllactate + NADPH <=> NADP(+) + 2,3-dihydroxy-3-methylbutanoate  (intracellular)
   Genes: H175_ch1345 or H175_ch1739

3. 2,3-Dihydroxy-3-methylbutanoate hydro-lyase, EC 4.2.1.9
   2,3-dihydroxy-3-methylbutanoate <=> H2O + 3-methyl-2-oxobutanoate  (intracellular)
   Genes: H175_ch1740

4. L-Valine:2-oxoglutarate aminotransferase, EC 2.6.1.42, 2.6.1.6
   3-methyl-2-oxobutanoate + L-glutamate <=> L-valine zwitterion + 2-oxoglutarate  (intracellular)
   Genes: H175_ch1342 or H175_ch1736 or H175_ch4247

5. 5,10-Methylenetetrahydrofolate:3-methyl-2-oxobutanoate hydroxymethyltransferase, EC 2.1.2.11
   (6R)-5,10-methylenetetrahydrofolate + H2O + 3-methyl-2-oxobutanoate <=> (6S)-5,6,7,8-tetrahydrofolate + 2-dehydropantoate  (intracellular)
   Genes: H175_ch1484

6. (R)-Pantoate:NADP+ 2-oxidoreductase, EC 1.1.1.169
   H(+) + NADPH + 2-dehydropantoate <=> NADP(+) + (R)-pantoate  (intracellular)
   Genes: H175_ch1765 or H175_ch3983

7. (R)-Pantoate:beta-alanine ligase (AMP-forming), EC 6.3.2.1
   H(+) + diphosphate(3-) + AMP + (R)-pantothenate <=> beta-alanine zwitterion + ATP + (R)-pantoate  (intracellular)
   Genes: H175_ch1485

8. L-aspartate 1-carboxy-lyase (beta-alanine-forming), EC 4.1.1.11, 4.1.1.15
   H(+) + L-aspartate(1-) <=> CO(2) + beta-alanine zwitterion  (intracellular)
   Genes: H175_ch1486

9. Pantothenate amidohydrolase, EC 3.5.1.22
   H2O + (R)-pantothenate <=> beta-alanine zwitterion + (R)-pantoate  (intracellular)
   Genes: H175_ch1485

10. N-[(R)-4'-Phosphopantothenoyl]-L-cysteine carboxy-lyase, EC 4.1.1.36
   H(+) + N-[(R)-4-phosphonatopantothenoyl]-L-cysteinate <=> CO(2) + D-pantetheine 4'-phosphate  (intracellular)
   Genes: H175_ch3929

11. ATP:pantothenate 4'-phosphotransferase, EC 2.7.1.33, 2.7.1.34
   H(+) + D-pantetheine 4'-phosphate + ADP <=> pantetheine + ATP  (intracellular)
   Genes: H175_ch0061 or H175_ch2942

12. ATP:pantetheine-4'-phosphate adenylyltransferase, EC 2.7.7.3
   H(+) + ATP + D-pantetheine 4'-phosphate <=> diphosphate(3-) + 3'-dephospho-CoA(2-)  (intracellular)
   Genes: H175_ch3992

13. ATP:dephospho-CoA 3'-phosphotransferase, EC 2.7.1.24
   H(+) + CoA + ADP <=> ATP + 3'-dephospho-CoA(2-)  (intracellular)
   Genes: H175_ch4677

14. Dephospho-CoA nucleotidohydrolase, EC 3.6.1.9
   H2O + 3'-dephospho-CoA(2-) <=> 2 H(+) + AMP + D-pantetheine 4'-phosphate  (intracellular)
   Genes: H175_ch3992

15. (R)-4'-Phosphopantothenate:L-cysteine ligase, EC 6.3.2.5
   H(+) + diphosphate(3-) + AMP + N-[(R)-4-phosphonatopantothenoyl]-L-cysteinate <=> ATP + (R)-4'-phosphopantothenate + L-cysteine zwitterion  (intracellular)
   Genes: H175_ch3929

16. (R)-4'-Phosphopantothenate:L-cysteine ligase, EC 6.3.2.5
   (R)-4'-phosphopantothenate + L-cysteine zwitterion + CTP(3-) <=> H(+) + diphosphate(3-) + CMP + N-[(R)-4-phosphonatopantothenoyl]-L-cysteinate  (intracellular)
   Genes: H175_ch3929

17. ATP:pantothenate 4'-phosphotransferase, EC 2.7.1.33
   H(+) + N-[(R)-4-phosphonatopantothenoyl]-L-cysteinate + ADP <=> ATP + N-[(R)-pantothenoyl]-L-cysteinate  (intracellular)
   Genes: H175_ch0061 or H175_ch2942

18. ATP:pantothenate 4'-phosphotransferase, EC 2.7.1.33
   H(+) + (R)-4'-phosphopantothenate + ADP <=> ATP + (R)-pantothenate  (intracellular)
   Genes: H175_ch0061 or H175_ch2942

19. CoA:apo-[acyl-carrier-protein] pantetheinephosphotransferase, EC 2.7.8.-, 2.7.8.7
   CoA + apo-[acyl-carrier protein] <=> adenosine 3',5'-bisphosphate + holo-[acyl-carrier protein]  (intracellular)
   Genes: H175_ch0225 or H175_233p032 or H175_ch2308 or H175_ch2457